AGORA2 Streptococcus mutans TCI 51: Cholesterol metabolism
Organism: Streptococcus mutans TCI 51
4 reactions and 3 genes.

- Dimethylallyl diphosphate + Isopentenyl diphosphate -> Geranyl diphosphate + Diphosphate in the cytosol. Dimethylallyltranstransferase (EC 2.5.1.1), encoded by unknown genes and K55_RS0102605.
- Geranyl diphosphate + Isopentenyl diphosphate -> Farnesyl diphosphate + Diphosphate in the cytosol. Geranyltranstransferase (EC 2.5.1.10), encoded by unknown genes and K55_RS0102605) or K55_RS0102605.
- Farnesyl diphosphate + Isopentenyl diphosphate -> Diphosphate + trans,trans,cis-Geranylgeranyl diphosphate in the cytosol. Farnesyltranstransferase (Trans, Trans, Cis-Geranylgeranyl Diphosphate-Generating) (EC 2.5.1.-), encoded by K55_RS0108030.
- proton + Nicotinamide adenine dinucleotide - reduced + O2 + squalene -> (S)-2,3-epoxysqualene + Water + Nicotinamide adenine dinucleotide in the cytosol. Squalene epoxidase (nad[c]), encoded by WP_002263434.1.